One subsystem of 585502.3 (emmamglass/ProbioticsAndWomensHealth), a genome-scale metabolic model of Hallella bergensis DSM 17361: 4 reactions and 2 genes.
The model file names no subsystems; reactions are grouped by the subsystem or pathway that their identifiers have in BiGG, VMH, KEGG or MetaCyc, so a group may be only a fragment of its pathway.
Gene identifiers with a prefix, such as lbj:LBJ_1648, appear to be sequence matches in KEGG and can belong to other species.

1. Butanoyl-CoA:oxygen 2-oxidoreductase, EC 1.3.3.6, 1.3.8.1, 1.3.99.-
   Butyryl-CoA + FAD ⇌ Crotonyl-CoA + FADH2  (cytosol)
   Genes: lbj:LBJ_1648 or ctc:CTC_01387

2. Lauroyl-CoA:(acceptor) 2,3-oxidoreductase, EC 1.3.3.6, 1.3.99.-, 1.3.99.13
   (2E)-Dodecenoyl-CoA + FADH2 → Lauroyl-CoA + FAD  (cytosol)
   Genes: lbj:LBJ_1648

3. Octanoyl-CoA:oxygen 2-oxidoreductase, EC 1.3.3.6, 1.3.99.-, 1.3.99.13
   (2E)-Octenoyl-CoA + FADH2 → Octanoyl-CoA + FAD  (cytosol)
   Genes: lbj:LBJ_1648

4. Decanoyl-CoA:(acceptor) 2,3-oxidoreductase, EC 1.3.3.6, 1.3.99.-, 1.3.99.13
   (2E)-Decenoyl-CoA + FADH2 → Decanoyl-CoA + FAD  (cytosol)
   Genes: lbj:LBJ_1648

Subsystem: Fatty Acid Degradation